AGORA2 Escherichia coli KTE87: Zeatin biosynthesis
Organism: Escherichia coli KTE87
3 reactions and 3 genes.

1. 2-Isopentenyl-diphosphate:ATP delta2-isopentenyltransferase (2IPDPIPT)
   ATP + Dimethylallyl diphosphate + H+ <=> Isopentenyladenosine-5-triphosphate + Diphosphate  (cytosol)
   Genes: A1W7_RS05475 or WP_000764731.1

2. O-Acetyl-L-serine acetate-lyase (adding N6-substituted adenine) (ASAL)
   O-Acetyl-L-serine + trans-Zeatin <=> Acetate + H+ + Lupinate  (cytosol)
   Genes: WP_001109213.1

3. 2-Isopentenyl-diphosphate:ADP delta2-isopentenyltransferase (IPDPIPT)
   ADP + Dimethylallyl diphosphate + H+ <=> Isopnetenyladenosine-5-diphosphate + Diphosphate  (cytosol)
   Genes: WP_000764731.1 or A1W7_RS05475